One subsystem of AGORA2 Bacillus cereus BAG5X1 1, a genome-scale metabolic model of Bacillus cereus BAG5X1 1, version 2.01: 18 reactions and 26 genes.

1. 4-amino-5-hydroxymethyl-2-methylpyrimidine synthetase
   5-amino-1-(5-phospho-D-ribosyl)imidazole + H2O → 4-Amino-5-hydroxymethyl-2-methylpyrimidine + glycolaldehyde + 0.5 O2 + phosphate  (cytosol)
   Genes: IEE_RS01385
   MetaNetX MNXR80464

2. hydroxymethylpyrimidine kinase (ATP), EC 2.7.1.49
   4-Amino-5-hydroxymethyl-2-methylpyrimidine + ATP → 4-Amino-2-methyl-5-phosphomethylpyrimidine + ADP + H+  (cytosol)
   Genes: IEE_RS22200
   MetaNetX MNXR2985

3. phosphomethylpyrimidine kinase, EC 2.7.4.7
   4-Amino-2-methyl-5-phosphomethylpyrimidine + ATP → 2-Methyl-4-amino-5-hydroxymethylpyrimidine diphosphate + ADP  (cytosol)
   Genes: IEE_RS22200
   MetaNetX MNXR69768

4. thiamine-phosphate diphosphorylase, EC 2.5.1.3
   2-Methyl-4-amino-5-hydroxymethylpyrimidine diphosphate + 4-Methyl-5-(2-phosphoethyl)-thiazole + H+ → Diphosphate + Thiamin monophosphate  (cytosol)
   Genes: IEE_RS23745
   MetaNetX MNXR55960

5. thiamine-phosphate kinase, EC 2.7.4.16
   ATP + Thiamin monophosphate → ADP + Thiamine diphosphate  (cytosol)

6. Thiamin Pyrophosphatase, EC 3.6.1.-, 3.6.1.15
   H2O + Thiamine diphosphate → H+ + phosphate + Thiamin monophosphate  (cytosol)
   Genes: WP_002199248.1
   KEGG R00615; MetaNetX MNXR104756

7. Thiamine-phosphate diphosphorylase
   2-Methyl-4-amino-5-hydroxymethylpyrimidine diphosphate + 4-Methyl-5-[2-(phosphonooxy)ethyl]-1,3-thiazole-2-carboxylate + 2 H+ ⇌ CO2 + Diphosphate + Thiamin monophosphate  (cytosol)
   Genes: 1053189.3.4852_5.peg

8. 4-amino-2-methyl-5-phosphomethylpyrimidine synthetase
   5-amino-1-(5-phospho-D-ribosyl)imidazole + H2O + NAD+ → 4-Amino-2-methyl-5-phosphomethylpyrimidine + 2 Formate + 3 H+ + NADH  (cytosol)
   MetaNetX MNXR68362

9. 4-amino-2-methyl-5-phosphomethylpyrimidine synthetase
   5-amino-1-(5-phospho-D-ribosyl)imidazole + S-Adenosyl-L-methionine → 4-Amino-2-methyl-5-phosphomethylpyrimidine + carbon monoxide + 5-Deoxyadenosine + Formate + 2 H+ + L-methionine  (cytosol)
   Genes: 1053189.3.273_16.peg

10. Glycine oxidase, EC 1.4.3.19
   Glycine + O2 → Hydrogen peroxide + Iminoglycine  (cytosol)
   Genes: 1053189.3.4565.peg
   MetaNetX MNXR94114

11. Thiazole synthase
   1-deoxy-D-xylulose 5-phosphate + Iminoglycine + Thiocarboxy-[ThiS protein] ⇌ 2-[(2R,5Z)-2-Carboxy-4-methylthiazol-5(2H)-ylidene]ethyl phosphate + 2 H2O + H+ + [ThiS protein]  (cytosol)
   Genes: 1053189.3.4563.peg

12. Glycine oxidase, EC 1.4.3.19, 1.4.3.3
   Glycine + H2O + O2 → glyoxylate + Hydrogen peroxide + Ammonium  (cytosol)
   Genes: WP_002201726.1 or IEE_RS22220

13. tRNA uracil 4-sulfurtransferase
   Adenylyl-[ThiS protein] + S-sulfanylcysteine-[IscS protein] + NADPH ⇌ AMP + HS-[IscS protein] + NADP+ + Thiocarboxy-[ThiS protein]  (cytosol)
   Genes: 1053189.3.829_15.peg

14. Thiamine-Triphosphatase, EC 3.6.1.28
   H2O + thiamine(1+) triphosphate(4-) → H+ + phosphate + Thiamine diphosphate  (cytosol)
   Genes: WP_002201196.1
   KEGG R00618; MetaNetX MNXR104825

15. thiazole phosphate synthesis
   ATP + L-cysteine + 1-deoxy-D-xylulose 5-phosphate + L-tyrosine → 4-Hydroxy-benzyl alcohol + 4-Methyl-5-(2-phosphoethyl)-thiazole + L-alanine + AMP + CO2 + H2O + H+ + Diphosphate  (cytosol)
   Genes: IEE_RS22205 and IEE_RS22215 and (IEE_RS05360 or IEE_RS05195 or WP_002199270.1 or WP_002199286.1 or WP_002112661.1) and unknown gene and IEE_RS22210 and unknown gene
   MetaNetX MNXR69971

16. Thiamin Pyrophosphokinase (Ec 2.7.6.2)
   ATP + Thiamin → AMP + H+ + Thiamine diphosphate  (cytosol)
   Genes: IEE_RS08025
   KEGG R00619; MetaNetX MNXR104886

17. thiaminase, EC 3.5.99.2
   H2O + Thiamin → 4-Amino-5-hydroxymethyl-2-methylpyrimidine + 4-Methyl-5-(2-hydroxyethyl)-thiazole + H+  (cytosol)
   Genes: IEE_RS13115 or (IEE_RS07030 or WP_002199445.1)
   MetaNetX MNXR5106

18. hydroxyethylthiazole kinase, EC 2.7.1.50
   4-Methyl-5-(2-hydroxyethyl)-thiazole + ATP → 4-Methyl-5-(2-phosphoethyl)-thiazole + ADP + H+  (cytosol)
   Genes: IEE_RS23750 or WP_002201902.1
   MetaNetX MNXR2946

Genes: IEE_RS01385, 1053189.3.273_16.peg, 1053189.3.4563.peg, 1053189.3.4565.peg, WP_002201726.1, IEE_RS22220, IEE_RS23750, WP_002201902.1, IEE_RS22200, WP_002199248.1, 1053189.3.829_15.peg, WP_002201196.1, IEE_RS22205, IEE_RS22215, IEE_RS05360, IEE_RS05195, WP_002199270.1, WP_002199286.1, WP_002112661.1, IEE_RS22210, IEE_RS08025, IEE_RS13115, IEE_RS07030, WP_002199445.1, IEE_RS23745, 1053189.3.4852_5.peg

Subsystem: Thiamine metabolism